backUp (SysBioChalmers/LiverCellMetabolismSimulation): Beta oxidation of even-chain fatty acids (peroxisomal)
Organism: Homo sapiens
50 reactions and 6 genes.

reaction | equation | compartment | EC | gene rule | PMID
HMR_3053: HMR 3053 | 12,15,18,21-tetracosatetraenoyl-CoA + 11 CoA + 11 H2O + 11 NAD+ + 7 O2 -> 12 acetyl-CoA + 11 H+ + 7 H2O2 + 11 NADH | compartment p | - | - | -
HMR_3054: HMR 3054 | (9Z,12Z,15Z,18Z,21Z)-tetracosapentaenoyl-CoA + 11 CoA + 11 H2O + 11 NAD+ + 6 O2 -> 12 acetyl-CoA + 11 H+ + 6 H2O2 + 11 NADH | compartment p | - | - | -
HMR_3055: HMR 3055 | (9Z,12Z,15Z,18Z)-tetracosatetraenoyl-CoA + 11 CoA + 11 H2O + 11 NAD+ + 11 O2 -> 12 acetyl-CoA + 3 H+ + 11 H2O2 + 11 NADH | compartment p | - | - | -
HMR_3057: Acyl Coenzyme A Oxidase | hexacosanoyl-CoA + O2 -> (2E)-hexacosenoyl-CoA + H2O2 | compartment p | 1.3.3.6 | ACOX3 or ACOX1 | -
HMR_3058: Enoyl Coenzyme A Hydratase | (2E)-hexacosenoyl-CoA + H2O -> 3-hydroxyhexacosanoyl-CoA | compartment p | 4.2.1.17 | EHHADH | -
HMR_3059: 3-Hydroxyacyl Coenzyme A Dehydrogenase | 3-hydroxyhexacosanoyl-CoA + NAD+ -> 3-oxohexacosanoyl-CoA + H+ + NADH | compartment p | 1.1.1.35, 1.1.1.211 | EHHADH or HSD17B4 | -
HMR_3060 | 3-oxohexacosanoyl-CoA + CoA -> acetyl-CoA + tetracosanoyl-CoA | compartment p | 2.3.1.16 | ACAA1 or MYO5B | -
HMR_3062: Acyl Coenzyme A Oxidase | O2 + tetracosanoyl-CoA -> (2E)-tetracosenoyl-CoA + H2O2 | compartment p | 1.3.3.6 | ACOX3 or ACOX1 | -
HMR_3063: Enoyl Coenzyme A Hydratase | (2E)-tetracosenoyl-CoA + H2O -> 3-hydroxytetracosanoyl-CoA | compartment p | 4.2.1.17 | EHHADH | -
HMR_3064: 3-Hydroxyacyl Coenzyme A Dehydrogenase | 3-hydroxytetracosanoyl-CoA + NAD+ -> 3-oxotetracosanoyl-CoA + H+ + NADH | compartment p | 1.1.1.35, 1.1.1.211 | EHHADH or HSD17B4 | -
HMR_3065: Acetyl Coenzyme A C-Acyltransferase | 3-oxotetracosanoyl-CoA + CoA -> acetyl-CoA + docosanoyl-CoA | compartment p | 2.3.1.16 | ACAA1 or MYO5B | -
HMR_3066: Acyl Coenzyme A Oxidase | docosanoyl-CoA + O2 -> (2E)-docosenoyl-CoA + H2O2 | compartment p | 1.3.3.6 | ACOX3 or ACOX1 | -
HMR_3067: Enoyl Coenzyme A Hydratase | (2E)-docosenoyl-CoA + H2O -> 3-hydroxydocosanoyl-CoA | compartment p | 4.2.1.17 | EHHADH | -
HMR_3068: 3-Hydroxyacyl Coenzyme A Dehydrogenase | 3-hydroxydocosanoyl-CoA + NAD+ -> 3-oxodocosanoyl-CoA + H+ + NADH | compartment p | 1.1.1.35, 1.1.1.211 | EHHADH or HSD17B4 | -
HMR_3069: Acetyl Coenzyme A C-Acyltransferase | 3-oxodocosanoyl-CoA + CoA -> acetyl-CoA + eicosanoyl-CoA | compartment p | 2.3.1.16 | ACAA1 or MYO5B | -
HMR_3070: Acyl Coenzyme A Oxidase | eicosanoyl-CoA + O2 -> (2E)-eicosenoyl-CoA + H2O2 | compartment p | 1.3.3.6 | ACOX3 or ACOX1 | -
HMR_3071: Enoyl Coenzyme A Hydratase | (2E)-eicosenoyl-CoA + H2O -> 3-hydroxyeicosanoyl-CoA | compartment p | 4.2.1.17 | EHHADH | -
HMR_3072: 3-Hydroxyacyl Coenzyme A Dehydrogenase | 3-hydroxyeicosanoyl-CoA + NAD+ -> 3-oxoeicosanoyl-CoA + H+ + NADH | compartment p | 1.1.1.35, 1.1.1.211 | EHHADH or HSD17B4 | -
HMR_3073: Acetyl Coenzyme A C-Acyltransferase | 3-oxoeicosanoyl-CoA + CoA -> acetyl-CoA + stearoyl-CoA | compartment p | 2.3.1.16 | ACAA1 or MYO5B | -
HMR_3074 | O2 + stearoyl-CoA -> (2E)-octadecenoyl-CoA + H2O2 | compartment p | 1.3.3.6 | ACOX3 or ACOX1 | -
HMR_3075: Enoyl Coenzyme A Hydratase | (2E)-octadecenoyl-CoA + H2O -> 3-hydroxyoctadecanoyl-CoA | compartment p | 4.2.1.17 | EHHADH | -
HMR_3076: 3-Hydroxyacyl Coenzyme A Dehydrogenase | 3-hydroxyoctadecanoyl-CoA + NAD+ -> 3-oxooctadecanoyl-CoA + H+ + NADH | compartment p | 1.1.1.35, 1.1.1.211 | EHHADH or HSD17B4 | -
HMR_3077 | 3-oxooctadecanoyl-CoA + CoA -> acetyl-CoA + palmitoyl-CoA | compartment p | 2.3.1.16 | ACAA1 or MYO5B | -
HMR_3078 | O2 + palmitoyl-CoA -> (2E)-hexadecenoyl-CoA + H2O2 | compartment p | 1.3.3.6 | ACOX3 or ACOX1 | -
HMR_3079 | (2E)-hexadecenoyl-CoA + H2O -> (S)-3-hydroxyhexadecanoyl-CoA | compartment p | 4.2.1.17 | EHHADH | -
HMR_3080 | (S)-3-hydroxyhexadecanoyl-CoA + NAD+ -> 3-oxopalmitoyl-CoA + H+ + NADH | compartment p | 1.1.1.35, 1.1.1.211 | EHHADH or HSD17B4 | -
HMR_3081 | 3-oxopalmitoyl-CoA + CoA -> acetyl-CoA + myristoyl-CoA | compartment p | 2.3.1.16 | ACAA1 or MYO5B | -
HMR_3082 | myristoyl-CoA + O2 -> (2E)-tetradecenoyl-CoA + H2O2 | compartment p | 1.3.3.6 | ACOX3 or ACOX1 | -
HMR_3083 | (2E)-tetradecenoyl-CoA + H2O -> (S)-3-hydroxytetradecanoyl-CoA | compartment p | 4.2.1.17 | EHHADH | -
HMR_3084 | (S)-3-hydroxytetradecanoyl-CoA + NAD+ -> 3-oxotetradecanoyl-CoA + H+ + NADH | compartment p | 1.1.1.35, 1.1.1.211 | EHHADH or HSD17B4 | -
HMR_3085 | 3-oxotetradecanoyl-CoA + CoA -> acetyl-CoA + lauroyl-CoA | compartment p | 2.3.1.16 | ACAA1 or MYO5B | -
HMR_3086 | lauroyl-CoA + O2 -> (2E)-dodecenoyl-CoA + H2O2 | compartment p | 1.3.3.6 | ACOX3 or ACOX1 | -
HMR_3087 | (2E)-dodecenoyl-CoA + H2O -> (S)-3-hydroxydodecanoyl-CoA | compartment p | 4.2.1.17 | EHHADH | -
HMR_3088 | (S)-3-hydroxydodecanoyl-CoA + NAD+ -> 3-oxododecanoyl-CoA + H+ + NADH | compartment p | 1.1.1.35, 1.1.1.211 | EHHADH or HSD17B4 | -
HMR_3089 | 3-oxododecanoyl-CoA + CoA -> acetyl-CoA + decanoyl-CoA | compartment p | 2.3.1.16 | ACAA1 or MYO5B | -
HMR_3090 | decanoyl-CoA + O2 -> (2E)-decenoyl-CoA + H2O2 | compartment p | 1.3.3.6 | ACOX3 or ACOX1 | -
HMR_3091 | (2E)-decenoyl-CoA + H2O -> (S)-hydroxydecanoyl-CoA | compartment p | 4.2.1.17 | EHHADH | -
HMR_3092 | (S)-hydroxydecanoyl-CoA + NAD+ -> 3-oxodecanoyl-CoA + H+ + NADH | compartment p | 1.1.1.35, 1.1.1.211 | EHHADH or HSD17B4 | -
HMR_3093 | 3-oxodecanoyl-CoA + CoA -> acetyl-CoA + octanoyl-CoA | compartment p | 2.3.1.16 | ACAA1 or MYO5B | -
HMR_3094: Acyl Coenzyme A Oxidase | O2 + octanoyl-CoA -> (2E)-octenoyl-CoA + H2O2 | compartment p | 1.3.3.6 | ACOX3 or ACOX1 | -
HMR_3095: Enoyl Coenzyme A Hydratase | (2E)-octenoyl-CoA + H2O -> (S)-hydroxyoctanoyl-CoA | compartment p | 4.2.1.17 | EHHADH | -
HMR_3096: 3-Hydroxyacyl Coenzyme A Dehydrogenase | (S)-hydroxyoctanoyl-CoA + NAD+ -> 3-oxooctanoyl-CoA + H+ + NADH | compartment p | 1.1.1.35, 1.1.1.211 | EHHADH or HSD17B4 | -
HMR_3097: Acetyl Coenzyme A C-Acyltransferase | 3-oxooctanoyl-CoA + CoA -> acetyl-CoA + hexanoyl-CoA | compartment p | 2.3.1.16 | ACAA1 or MYO5B | -
HMR_3098: Acyl Coenzyme A Oxidase | hexanoyl-CoA + O2 -> (2E)-hexenoyl-CoA + H2O2 | compartment p | 1.3.3.6 | ACOX3 or ACOX1 | -
HMR_3099: Enoyl Coenzyme A Hydratase | (2E)-hexenoyl-CoA + H2O -> (S)-hydroxyhexanoyl-CoA | compartment p | 4.2.1.17 | EHHADH | -
HMR_3100: 3-Hydroxyacyl Coenzyme A Dehydrogenase | (S)-hydroxyhexanoyl-CoA + NAD+ -> 3-oxohexanoyl-CoA + H+ + NADH | compartment p | 1.1.1.35, 1.1.1.211 | EHHADH or HSD17B4 | -
HMR_3101: Acetyl Coenzyme A C-Acyltransferase | 3-oxohexanoyl-CoA + CoA -> acetyl-CoA + butyryl-CoA | compartment p | 2.3.1.16 | ACAA1 or MYO5B | -
HMR_3102: Acyl Coenzyme A Oxidase | butyryl-CoA + O2 -> crotonyl-CoA + H2O2 | compartment p | 1.3.3.6 | ACOX3 or ACOX1 | -
HMR_3103 | crotonyl-CoA + H2O -> (S)-3-hydroxybutyryl-CoA | compartment p | 4.2.1.17 | EHHADH | -
HMR_3104 | (S)-3-hydroxybutyryl-CoA + NAD+ -> acetoacetyl-CoA + H+ + NADH | compartment p | 1.1.1.35, 1.1.1.211 | EHHADH or HSD17B4 | -